Cholesterol metabolism in Serratia liquefaciens ATCC 27592
Subsystem of AGORA2 Serratia liquefaciens ATCC 27592, a genome-scale metabolic model of Serratia liquefaciens ATCC 27592, version 2.01. It holds 4 reactions and 3 genes.

1. Dimethylallyltranstransferase, EC 2.5.1.1
   Dimethylallyl diphosphate + Isopentenyl diphosphate → Geranyl diphosphate + Diphosphate  (cytosol)
   Genes: g.210587.CDS.1523 and (g.210587.CDS.1523 or g.210587.CDS.296) and g.210587.CDS.1523 and g.210587.CDS.1523

2. Geranyltranstransferase, EC 2.5.1.10
   Geranyl diphosphate + Isopentenyl diphosphate → Farnesyl diphosphate + Diphosphate  (cytosol)
   Genes: (g.210587.CDS.1523 and (g.210587.CDS.1523 or g.210587.CDS.296) and g.210587.CDS.1523 and g.210587.CDS.1523) or g.210587.CDS.1523

3. Farnesyltranstransferase, EC 2.5.1.29
   Farnesyl diphosphate + Isopentenyl diphosphate → 2-trans,6-trans,10-trans-geranylgeranyl diphosphate(3-) + Diphosphate  (cytosol)
   Genes: (g.210587.CDS.296 or g.210587.CDS.1523) or g.210587.CDS.1523

4. Farnesyltranstransferase (Trans, Trans, Cis-Geranylgeranyl Diphosphate-Generating), EC 2.5.1.-
   Farnesyl diphosphate + Isopentenyl diphosphate → Diphosphate + trans,trans,cis-Geranylgeranyl diphosphate  (cytosol)
   Genes: g.210587.CDS.3230